Path2Models BMID000000141877: Pentose and glucuronate interconversions
Organism: Streptomyces avermitilis (strain ATCC 31267 / DSM 46492 / JCM 5070 / NCIMB 12804 / NRRL 8165 / MA-4680)
10 reactions and 24 genes.
The model assigns no subsystems; reactions are grouped by the KEGG pathway of their KEGG reaction, so a group may be only a fragment of its pathway. Arrows are two-way because the pipeline did not curate directions.

1. D-Ribulose-5-phosphate 3-epimerase, EC 5.1.3.1
   D-xylulose 5-phosphate(2-) <-> D-ribulose 5-phosphate(2-)  (intracellular)
   Genes: rpe or MetaCyc_GJU1_6973_MONOMER

2. ATP:D-xylulose 5-phosphotransferase, EC 2.7.1.17
   H(+) + D-xylulose 5-phosphate(2-) + ADP <-> ATP + D-Xylulose  (intracellular)
   Genes: SAVERM_RS06120 or SAV_5682 or SAVERM_RS29310 or xylB

3. D-xylose aldose-ketose-isomerase, EC 5.3.1.5
   D-xylose <-> D-Xylulose  (intracellular)
   Genes: xylA

4. L-lyxose aldose-ketose-isomerase, EC 5.3.1.-
   L-lyxopyranose <-> L-Xylulose  (intracellular)
   Genes: rhaI

5. ATP:L-xylulose 1-phosphotransferase, EC 2.7.1.5
   ATP + L-Xylulose <-> ADP + L-Xylulose 1-phosphate  (intracellular)
   Genes: SAVERM_RS38050

6. UTP:alpha-D-glucose-1-phosphate uridylyltransferase, EC 2.7.7.9
   H(+) + diphosphate(3-) + UDP-D-glucose(2-) <-> H(+) + UTP (3-) + alpha-D-glucose 1-phosphate(2-)  (intracellular)
   Genes: galU or MetaCyc_GJU1_3701_MONOMER

7. UDP-glucose:NAD+ 6-oxidoreductase, EC 1.1.1.22
   H2O + UDP-D-glucose(2-) + 2 NAD(+) <-> 3 H(+) + 2 NADH(2-) + UDP-alpha-D-glucuronate(3-)  (intracellular)
   Genes: SAVERM_RS25915 or MetaCyc_GJU1_4513_MONOMER or MetaCyc_GJU1_5063_MONOMER or MetaCyc_GJU1_5086_MONOMER

8. Pectin pectylhydrolase, EC 3.1.1.11
   H2O + a pectin <-> methanol + Pectate  (intracellular)
   Genes: SAVERM_RS32790

9. (1->4)-alpha-D-galacturonan reducing-end-disaccharide-lyase, EC 4.2.2.2, 4.2.2.9
   4-(4-deoxy-alpha-D-gluc-4-enuronosyl)-D-galacturonate + Pectate <-> Pectate  (intracellular)
   Genes: SAVERM_RS32785

10. 2,5-dioxopentanoate:NADP+ 5-oxidoreductase, EC 1.2.1.-, 1.2.1.26, 1.2.1.3
   H2O + NADP(+) + 2,5-dioxopentanoate <-> 2 H(+) + 2-oxoglutarate + NADPH  (intracellular)
   Genes: SAVERM_RS06420 or SAVERM_RS13450 or SAVERM_RS17320 or SAVERM_RS24010 or SAVERM_RS33890 or exaC or MetaCyc_GJU1_7255_MONOMER